filtered-Reactions.tbl (DriesClose/Validation-PaRMMoSaHN): 1,2-propanediol biosynthesis from lactate (engineered)
Organism: an organism or community that the file does not name
3 reactions and 1 gene.

1. lactoyl-CoA:propanoate CoA-transferase (rxn01056_c0), EC 2.8.3.1
   Propionate + Lactoyl-CoA <=> H+ + L-Lactate + Propionyl-CoA  (cytosol)
   Genes: NOEMGP_10680

2. Acetyl-CoA:propanoate CoA-transferase (rxn00677_c0), EC 2.8.3.1
   Acetyl-CoA + Propionate <=> Acetate + Propionyl-CoA  (cytosol)
   Genes: NOEMGP_10680

3. rxn03798 (rxn03798_c0), EC 2.8.3.1
   Acetate + Lactoyl-CoA <=> H+ + Acetyl-CoA + L-Lactate  (cytosol)
   Genes: NOEMGP_10680